Pathway: Pentose phosphate pathway - Mycobacterium tuberculosis variant bovis BCG Pasteur 1173P2
KEGG pathway mbb00030
Organism: Mycobacterium tuberculosis variant bovis BCG Pasteur 1173P2 (Prokaryotes > Bacteria > Actinomycetota > Mycobacterium)
Derived from the reference map by orthology, which does not show that the pathway is active here.
Class: Metabolism > Carbohydrate metabolism

The pentose phosphate pathway is a process of glucose turnover that produces NADPH as reducing equivalents and pentoses as essential parts of nucleotides. There are two different phases in the pathway. One is irreversible oxidative phase in which glucose-6P is converted to ribulose-5P by oxidative decarboxylation, and NADPH is generated. The other is reversible non-oxidative phase in which phosphorylated sugars are interconverted to generate xylulose-5P, ribulose-5P, and ribose-5P. Phosphoribosyl pyrophosphate (PRPP) formed from ribose-5P is an activated compound used in the biosynthesis of histidine and purine/pyrimidine nucleotides. This pathway map also shows the Entner-Doudoroff pathway where 6-P-gluconate is dehydrated and then cleaved into pyruvate and glyceraldehyde-3P.

## Pentose phosphate pathway (Pentose phosphate cycle) (module M00004, complete in this genome)
1) beta-D-Glucose 6-phosphate => D-Glucono-1,5-lactone 6-phosphate. beta-D-Glucose 6-phosphate + NADP+ <=> D-Glucono-1,5-lactone 6-phosphate + NADPH + H+ (R02736, EC 1.1.1.363, 1.1.1.49). Catalysed by glucose-6-phosphate 1-dehydrogenase: zwf1 (BCG_1182), zwf2 (BCG_1508c). Alternatively: beta-D-Glucose 6-phosphate + NAD+ <=> D-Glucono-1,5-lactone 6-phosphate + NADH + H+ (R10907, EC 1.1.1.363). Catalysed by glucose-6-phosphate 1-dehydrogenase: zwf1, zwf2.
2) D-Glucono-1,5-lactone 6-phosphate => 6-Phospho-D-gluconate. D-Glucono-1,5-lactone 6-phosphate + H2O <=> 6-Phospho-D-gluconate (R02035, EC 3.1.1.31). Catalysed by 6-phosphogluconolactonase: devB (BCG_1506c).
3) 6-Phospho-D-gluconate => D-Ribulose 5-phosphate. 6-Phospho-D-gluconate + NADP+ <=> D-Ribulose 5-phosphate + CO2 + NADPH + H+ (R01528, EC 1.1.1.44). Catalysed by 6-phosphogluconate dehydrogenase: gnd2 (BCG_1183), gnd1 (BCG_1880c). Alternatively: 6-Phospho-D-gluconate + NAD+ <=> D-Ribulose 5-phosphate + CO2 + NADH + H+ (R10221, EC 1.1.1.343). Catalysed by 6-phosphogluconate dehydrogenase: gnd2, gnd1.
4) D-Ribulose 5-phosphate <=> D-Xylulose 5-phosphate (R01529, EC 5.1.3.1). Catalysed by ribulose-phosphate 3-epimerase: rpe (BCG_1469).
5) From the product of step 3: D-Ribulose 5-phosphate <=> D-Ribose 5-phosphate. D-Ribose 5-phosphate <=> D-Ribulose 5-phosphate (R01056, EC 5.3.1.6). Catalysed by ribose 5-phosphate isomerase B: rpiB (BCG_2485c).
6) D-Ribose 5-phosphate + D-Xylulose 5-phosphate <=> Sedoheptulose 7-phosphate + D-Glyceraldehyde 3-phosphate. Sedoheptulose 7-phosphate + D-Glyceraldehyde 3-phosphate <=> D-Ribose 5-phosphate + D-Xylulose 5-phosphate (R01641, EC 2.2.1.1). Catalysed by transketolase: tkt (BCG_1510c).
7) Sedoheptulose 7-phosphate + D-Glyceraldehyde 3-phosphate <=> D-Erythrose 4-phosphate + D-Fructose 6-phosphate (R08575, EC 2.2.1.2). Catalysed by transaldolase: tal (BCG_1509c).
8) D-Erythrose 4-phosphate + D-Xylulose 5-phosphate <=> D-Fructose 6-phosphate + D-Glyceraldehyde 3-phosphate. D-Fructose 6-phosphate + D-Glyceraldehyde 3-phosphate <=> D-Erythrose 4-phosphate + D-Xylulose 5-phosphate (R01067, EC 2.2.1.1). Catalysed by transketolase: tkt.
9) D-Fructose 6-phosphate <=> alpha-D-Glucose 6-phosphate. alpha-D-Glucose 6-phosphate <=> D-Fructose 6-phosphate (R13199, EC 5.3.1.9). Catalysed by glucose-6-phosphate isomerase: pgi (BCG_1000c).
10) alpha-D-Glucose 6-phosphate <=> beta-D-Glucose 6-phosphate (R02739, EC 5.3.1.9). Catalysed by glucose-6-phosphate isomerase: pgi.

## Formaldehyde assimilation, ribulose monophosphate pathway (module M00345, partly present)
1) D-Ribulose 5-phosphate + Formaldehyde <=> D-arabino-Hex-3-ulose 6-phosphate. Reaction R05338. No gene is listed for this step.
2) D-arabino-Hex-3-ulose 6-phosphate <=> D-Fructose 6-phosphate. Reaction R05339. No gene is listed for this step.
3) D-Fructose 6-phosphate => D-Fructose 1,6-bisphosphate. ATP + D-Fructose 6-phosphate <=> ADP + D-Fructose 1,6-bisphosphate (R00756, EC 2.7.1.11). Catalysed by 6-phosphofructokinase 2: pfkB (BCG_2048c); ATP-dependent phosphofructokinase / diphosphate-dependent phosphofructokinase: pfkA (BCG_3032c).
4) D-Fructose 1,6-bisphosphate <=> D-Glyceraldehyde 3-phosphate. D-Fructose 1,6-bisphosphate <=> Glycerone phosphate + D-Glyceraldehyde 3-phosphate (R01068, EC 4.1.2.13). Catalysed by fructose-bisphosphate aldolase, class II: fba (BCG_0401c).

## Further reactions
  D-Ribose 5-phosphate <=> 5-Phospho-alpha-D-ribose 1-diphosphate. ATP + D-Ribose 5-phosphate <=> AMP + 5-Phospho-alpha-D-ribose 1-diphosphate (R01049, EC 2.7.6.1). Catalysed by ribose-phosphate pyrophosphokinase: prsA (BCG_1074c).
  D-Fructose 6-phosphate <=> D-Fructose 1,6-bisphosphate. Diphosphate + D-Fructose 6-phosphate <=> Orthophosphate + D-Fructose 1,6-bisphosphate (R00764, EC 2.7.1.90). Catalysed by ATP-dependent phosphofructokinase / diphosphate-dependent phosphofructokinase: pfkA.
  D-Fructose 1,6-bisphosphate => D-Fructose 6-phosphate. D-Fructose 1,6-bisphosphate + H2O <=> D-Fructose 6-phosphate + Orthophosphate (R00762, EC 3.1.3.11). Catalysed by fructose-1,6-bisphosphatase II: BCG_1159c; fructose-bisphosphatase: gpm2_2 (BCG_3334).
  alpha-D-Glucose 6-phosphate <=> beta-D-Fructose 6-phosphate (R02740, EC 5.3.1.9). Catalysed by glucose-6-phosphate isomerase: pgi.
  D-Ribose <=> D-Ribose 5-phosphate. ATP + D-Ribose <=> ADP + D-Ribose 5-phosphate (R01051, EC 2.7.1.15). Catalysed by ribokinase: rbsK (BCG_2455).
  alpha-D-Ribose 1-phosphate <=> D-Ribose 5-phosphate (R01057, EC 5.4.2.2). Catalysed by phosphoglucomutase: pgmA (BCG_3093c).
  2-Deoxy-D-ribose 5-phosphate <=> D-Glyceraldehyde 3-phosphate. 2-Deoxy-D-ribose 5-phosphate <=> D-Glyceraldehyde 3-phosphate + Acetaldehyde (R01066, EC 4.1.2.4). Catalysed by deoxyribose-phosphate aldolase: deoC (BCG_0519).
  Deoxyribose <=> 2-Deoxy-D-ribose 5-phosphate. 2-Deoxy-D-ribose 5-phosphate + ADP <=> Deoxyribose + ATP (R02750, EC 2.7.1.15). Catalysed by ribokinase: rbsK.

## Compounds on the reference map, across all species
Pyruvate; D-Glucose; D-Fructose 6-phosphate; D-Ribose 5-phosphate; D-Glyceraldehyde 3-phosphate; 5-Phospho-alpha-D-ribose 1-diphosphate; D-Ribose; 3-Phospho-D-glycerate; D-Glucono-1,5-lactone; D-Ribulose 5-phosphate; 2-Dehydro-3-deoxy-D-gluconate; beta-D-Glucose; D-Xylulose 5-phosphate; D-Gluconic acid; D-Glycerate; D-Erythrose 4-phosphate; 6-Phospho-D-gluconate; D-Fructose 1,6-bisphosphate; D-Glyceraldehyde; alpha-D-Ribose 1-phosphate; 2-Phospho-D-glycerate; alpha-D-Glucose 6-phosphate; 2-Deoxy-D-ribose 1-phosphate; 2-Deoxy-D-ribose 5-phosphate; D-Ribose 1,5-bisphosphate; beta-D-Glucose 6-phosphate; D-Ribulose 1,5-bisphosphate; 6-Phospho-2-dehydro-D-gluconate; D-Glucono-1,5-lactone 6-phosphate; Deoxyribose; Sedoheptulose; 2-Amino-2-deoxy-D-gluconate; 2-Dehydro-3-deoxy-6-phospho-D-gluconate; Sedoheptulose 7-phosphate; D-arabino-Hex-3-ulose 6-phosphate; 2-Keto-D-gluconic acid; D-Glucosaminate-6-phosphate

## Modules complete in this genome
  Pentose phosphate pathway (Pentose phosphate cycle) (M00004)
  PRPP biosynthesis, ribose-5P => PRPP (M00005)
  Pentose phosphate pathway, oxidative phase, glucose-6P => ribulose-5P (M00006)
  Pentose phosphate pathway, non-oxidative phase, fructose-6P => ribose-5P (M00007)

## Related pathways
  Glycolysis / Gluconeogenesis; Pentose and glucuronate interconversions; Galactose metabolism; Purine metabolism; Pyrimidine metabolism; Histidine metabolism; Glyoxylate and dicarboxylate metabolism; Vitamin B6 metabolism
